Lightreactions in an organism or community that the file does not name (part 11 of 70)
Subsystem of Model Exported from COBRA Toolbox (emilpaulitz/PCM), a genome-scale metabolic model of an organism or community that the file does not name. It holds 7 reactions and 125 genes.

(continued) AtCg00580 and AtCg00690 and AtCg00700) or (ATTanz_1_CG10190 and ATTanz_1_CG10540 and ATTanz_1_CG11030 and ATTanz_1_CG11460 and ATTanz_1_1G15490 and ATTanz_1_1G42390 and ATTanz_1_1G59910 and ATTanz_1_1G70640 and ATTanz_1_2G14190 and ATTanz_1_2G29960 and ATTanz_1_3G30260 and ATTanz_1_4G28350 and ATTanz_1_5G66040 and AtCg00070 and AtCg00080 and AtCg00220 and AtCg00270 and AtCg00300 and AtCg00550 and AtCg00560 and AtCg00570 and AtCg00580 and AtCg00690 and AtCg00700) or (ATTanz_1_CG10190 and ATTanz_1_CG10430 and ATTanz_1_CG11030 and ATTanz_1_CG11570 and ATTanz_1_1G15490 and ATTanz_1_1G42390 and ATTanz_1_1G59910 and ATTanz_1_1G70640 and ATTanz_1_2G14190 and ATTanz_1_2G29960 and ATTanz_1_3G30260 and ATTanz_1_4G28350 and ATTanz_1_5G66040 and AtCg00070 and AtCg00080 and AtCg00220 and AtCg00270 and AtCg00300 and AtCg00550 and AtCg00560 and AtCg00570 and AtCg00580 and AtCg00690 and AtCg00700) or (ATTanz_1_CG10110 and ATTanz_1_CG10500 and ATTanz_1_CG11260 and ATTanz_1_CG11350 and ATTanz_1_1G15490 and ATTanz_1_1G42390 and ATTanz_1_1G59910 and ATTanz_1_1G70640 and ATTanz_1_2G14190 and ATTanz_1_2G29960 and ATTanz_1_3G30260 and ATTanz_1_4G28350 and ATTanz_1_5G66040 and AtCg00070 and AtCg00080 and AtCg00220 and AtCg00270 and AtCg00300 and AtCg00550 and AtCg00560 and AtCg00570 and AtCg00580 and AtCg00690 and AtCg00700) or (ATTanz_1_CG10110 and ATTanz_1_CG10500 and ATTanz_1_CG11250 and ATTanz_1_CG11360 and ATTanz_1_1G15490 and ATTanz_1_1G42390 and ATTanz_1_1G59910 and ATTanz_1_1G70640 and ATTanz_1_2G14190 and ATTanz_1_2G29960 and ATTanz_1_3G30260 and ATTanz_1_4G28350 and ATTanz_1_5G66040 and AtCg00070 and AtCg00080 and AtCg00220 and AtCg00270 and AtCg00300 and AtCg00550 and AtCg00560 and AtCg00570 and AtCg00580 and AtCg00690 and AtCg00700) or (ATTanz_1_CG10110 and ATTanz_1_CG10500 and ATTanz_1_CG11160 and ATTanz_1_CG11450 and ATTanz_1_1G15490 and ATTanz_1_1G42390 and ATTanz_1_1G59910 and ATTanz_1_1G70640 and ATTanz_1_2G14190 and ATTanz_1_2G29960 and ATTanz_1_3G30260 and ATTanz_1_4G28350 and ATTanz_1_5G66040 and AtCg00070 and AtCg00080 and AtCg00220 and AtCg00270 and AtCg00300 and AtCg00550 and AtCg00560 and AtCg00570 and AtCg00580 and AtCg00690 and AtCg00700) or (ATTanz_1_CG10110 and ATTanz_1_CG10500 and ATTanz_1_CG11150 and ATTanz_1_CG11460 and ATTanz_1_1G15490 and ATTanz_1_1G42390 and ATTanz_1_1G59910 and ATTanz_1_1G70640 and ATTanz_1_2G14190 and ATTanz_1_2G29960 and ATTanz_1_3G30260 and ATTanz_1_4G28350 and ATTanz_1_5G66040 and AtCg00070 and AtCg00080 and AtCg00220 and AtCg00270 and AtCg00300 and AtCg00550 and AtCg00560 and AtCg00570 and AtCg00580 and AtCg00690 and AtCg00700) or (ATTanz_1_CG10360 and ATTanz_1_CG10540 and ATTanz_1_CG11150 and ATTanz_1_CG11160 and ATTanz_1_1G15490 and ATTanz_1_1G42390 and ATTanz_1_1G59910 and ATTanz_1_1G70640 and ATTanz_1_2G14190 and ATTanz_1_2G29960 and ATTanz_1_3G30260 and ATTanz_1_4G28350 and ATTanz_1_5G66040 and AtCg00070 and AtCg00080 and AtCg00220 and AtCg00270 and AtCg00300 and AtCg00550 and AtCg00560 and AtCg00570 and AtCg00580 and AtCg00690 and AtCg00700) or (ATTanz_1_CG10300 and ATTanz_1_CG10500 and ATTanz_1_CG11160 and ATTanz_1_CG11250 and ATTanz_1_1G15490 and ATTanz_1_1G42390 and ATTanz_1_1G59910 and ATTanz_1_1G70640 and ATTanz_1_2G14190 and ATTanz_1_2G29960 and ATTanz_1_3G30260 and ATTanz_1_4G28350 and ATTanz_1_5G66040 and AtCg00070 and AtCg00080 and AtCg00220 and AtCg00270 and AtCg00300 and AtCg00550 and AtCg00560 and AtCg00570 and AtCg00580 and AtCg00690 and AtCg00700) or (ATTanz_1_CG10300 and ATTanz_1_CG10500 and ATTanz_1_CG11150 and ATTanz_1_CG11260 and ATTanz_1_1G15490 and ATTanz_1_1G42390 and ATTanz_1_1G59910 and ATTanz_1_1G70640 and ATTanz_1_2G14190 and ATTanz_1_2G29960 and ATTanz_1_3G30260 and ATTanz_1_4G28350 and ATTanz_1_5G66040 and AtCg00070 and AtCg00080 and AtCg00220 and AtCg00270 and AtCg00300 and AtCg00550 and AtCg00560 and AtCg00570 and AtCg00580 and AtCg00690 and AtCg00700) or (ATTanz_1_CG10110 and ATTanz_1_CG10590 and ATTanz_1_CG11250 and ATTanz_1_CG11260 and ATTanz_1_1G15490 and ATTanz_1_1G42390 and ATTanz_1_1G59910 and ATTanz_1_1G70640 and ATTanz_1_2G14190 and ATTanz_1_2G29960 and ATTanz_1_3G30260 and ATTanz_1_4G28350 and ATTanz_1_5G66040 and AtCg00070 and AtCg00080 and AtCg00220 and AtCg00270 and AtCg00300 and AtCg00550 and AtCg00560 and AtCg00570 and AtCg00580 and AtCg00690 and AtCg00700) or (ATTanz_1_CG10110 and ATTanz_1_CG10590 and ATTanz_1_CG11160 and ATTanz_1_CG11350 and ATTanz_1_1G15490 and ATTanz_1_1G42390 and ATTanz_1_1G59910 and ATTanz_1_1G70640 and ATTanz_1_2G14190 and ATTanz_1_2G29960 and ATTanz_1_3G30260 and ATTanz_1_4G28350 and ATTanz_1_5G66040 and AtCg00070 and AtCg00080 and AtCg00220 and AtCg00270 and AtCg00300 and AtCg00550 and AtCg00560 and AtCg00570 and AtCg00580 and AtCg00690 and AtCg00700) or (ATTanz_1_CG10110 and ATTanz_1_CG10590 and ATTanz_1_CG11150 and ATTanz_1_CG11360 and ATTanz_1_1G15490 and ATTanz_1_1G42390 and ATTanz_1_1G59910 and ATTanz_1_1G70640 and ATTanz_1_2G14190 and ATTanz_1_2G29960 and ATTanz_1_3G30260 and ATTanz_1_4G28350 and ATTanz_1_5G66040 and AtCg00070 and AtCg00080 and AtCg00220 and AtCg00270 and AtCg00300 and AtCg00550 and AtCg00560 and AtCg00570 and AtCg00580 and AtCg00690 and AtCg00700) or (ATTanz_1_CG10110 and ATTanz_1_CG10500 and ATTanz_1_CG11030 and ATTanz_1_CG11570 and ATTanz_1_1G15490 and ATTanz_1_1G42390 and ATTanz_1_1G59910 and ATTanz_1_1G70640 and ATTanz_1_2G14190 and ATTanz_1_2G29960 and ATTanz_1_3G30260 and ATTanz_1_4G28350 and ATTanz_1_5G66040 and AtCg00070 and AtCg00080 and AtCg00220 and AtCg00270 and AtCg00300 and AtCg00550 and AtCg00560 and AtCg00570 and AtCg00580 and AtCg00690 and AtCg00700) or (ATTanz_1_CG10360 and ATTanz_1_CG10540 and ATTanz_1_CG10730 and ATTanz_1_CG11570 and ATTanz_1_1G15490 and ATTanz_1_1G42390 and ATTanz_1_1G59910 and ATTanz_1_1G70640 and ATTanz_1_2G14190 and ATTanz_1_2G29960 and ATTanz_1_3G30260 and ATTanz_1_4G28350 and ATTanz_1_5G66040 and AtCg00070 and AtCg00080 and AtCg00220 and AtCg00270 and AtCg00300 and AtCg00550 and AtCg00560 and AtCg00570 and AtCg00580 and AtCg00690 and AtCg00700) or (ATTanz_1_CG10360 and ATTanz_1_CG10430 and ATTanz_1_CG11160 and ATTanz_1_CG11250 and ATTanz_1_1G15490 and ATTanz_1_1G42390 and ATTanz_1_1G59910 and ATTanz_1_1G70640 and ATTanz_1_2G14190 and ATTanz_1_2G29960 and ATTanz_1_3G30260 and ATTanz_1_4G28350 and ATTanz_1_5G66040 and AtCg00070 and AtCg00080 and AtCg00220 and AtCg00270 and AtCg00300 and AtCg00550 and AtCg00560 and AtCg00570 and AtCg00580 and AtCg00690 and AtCg00700) or (ATTanz_1_CG10360 and ATTanz_1_CG10430 and ATTanz_1_CG11150 and ATTanz_1_CG11260 and ATTanz_1_1G15490 and ATTanz_1_1G42390 and ATTanz_1_1G59910 and ATTanz_1_1G70640 and ATTanz_1_2G14190 and ATTanz_1_2G29960 and ATTanz_1_3G30260 and ATTanz_1_4G28350 and ATTanz_1_5G66040 and AtCg00070 and AtCg00080 and AtCg00220 and AtCg00270 and AtCg00300 and AtCg00550 and AtCg00560 and AtCg00570 and AtCg00580 and AtCg00690 and AtCg00700) or (ATTanz_1_CG10300 and ATTanz_1_CG10590 and ATTanz_1_CG11150 and ATTanz_1_CG11160 and ATTanz_1_1G15490 and ATTanz_1_1G42390 and ATTanz_1_1G59910 and ATTanz_1_1G70640 and ATTanz_1_2G14190 and ATTanz_1_2G29960 and ATTanz_1_3G30260 and ATTanz_1_4G28350 and ATTanz_1_5G66040 and AtCg00070 and AtCg00080 and AtCg00220 and AtCg00270 and AtCg00300 and AtCg00550 and AtCg00560 and AtCg00570 and AtCg00580 and AtCg00690 and AtCg00700) or (ATTanz_1_CG10190 and ATTanz_1_CG10500 and ATTanz_1_CG11250 and ATTanz_1_CG11260 and ATTanz_1_1G15490 and ATTanz_1_1G42390 and ATTanz_1_1G59910 and ATTanz_1_1G70640 and ATTanz_1_2G14190 and ATTanz_1_2G29960 and ATTanz_1_3G30260 and ATTanz_1_4G28350 and ATTanz_1_5G66040 and AtCg00070 and AtCg00080 and AtCg00220 and AtCg00270 and AtCg00300 and AtCg00550 and AtCg00560 and AtCg00570 and AtCg00580 and AtCg00690 and AtCg00700) or (ATTanz_1_CG10190 and ATTanz_1_CG10500 and ATTanz_1_CG11160 and ATTanz_1_CG11350 and ATTanz_1_1G15490 and ATTanz_1_1G42390 and ATTanz_1_1G59910 and ATTanz_1_1G70640 and ATTanz_1_2G14190 and ATTanz_1_2G29960 and ATTanz_1_3G30260 and ATTanz_1_4G28350 and ATTanz_1_5G66040 and AtCg00070 and AtCg00080 and AtCg00220 and AtCg00270 and AtCg00300 and AtCg00550 and AtCg00560 and AtCg00570 and AtCg00580 and AtCg00690 and AtCg00700) or (ATTanz_1_CG10190 and ATTanz_1_CG10500 and ATTanz_1_CG11150 and ATTanz_1_CG11360 and ATTanz_1_1G15490 and ATTanz_1_1G42390 and ATTanz_1_1G59910 and ATTanz_1_1G70640 and ATTanz_1_2G14190 and ATTanz_1_2G29960 and ATTanz_1_3G30260 and ATTanz_1_4G28350 and ATTanz_1_5G66040 and AtCg00070 and AtCg00080 and AtCg00220 and AtCg00270 and AtCg00300 and AtCg00550 and AtCg00560 and AtCg00570 and AtCg00580 and AtCg00690 and AtCg00700) or (ATTanz_1_CG10110 and ATTanz_1_CG10590 and ATTanz_1_CG10930 and ATTanz_1_CG11570 and ATTanz_1_1G15490 and ATTanz_1_1G42390 and ATTanz_1_1G59910 and ATTanz_1_1G70640 and ATTanz_1_2G14190 and ATTanz_1_2G29960 and ATTanz_1_3G30260 and ATTanz_1_4G28350 and ATTanz_1_5G66040 and AtCg00070 and AtCg00080 and AtCg00220 and AtCg00270 and AtCg00300 and AtCg00550 and AtCg00560 and AtCg00570 and AtCg00580 and AtCg00690 and AtCg00700) or (ATTanz_1_CG10360 and ATTanz_1_CG10540 and ATTanz_1_CG11040 and ATTanz_1_CG11250 and ATTanz_1_1G15490 and ATTanz_1_1G42390 and ATTanz_1_1G59910 and ATTanz_1_1G70640 and ATTanz_1_2G14190 and ATTanz_1_2G29960 and ATTanz_1_3G30260 and ATTanz_1_4G28350 and ATTanz_1_5G66040 and AtCg00070 and AtCg00080 and AtCg00220 and AtCg00270 and AtCg00300 and AtCg00550 and AtCg00560 and AtCg00570 and AtCg00580 and AtCg00690 and AtCg00700) or (ATTanz_1_CG10360 and ATTanz_1_CG10540 and ATTanz_1_CG11030 and ATTanz_1_CG11260 and ATTanz_1_1G15490 and ATTanz_1_1G42390 and ATTanz_1_1G59910 and ATTanz_1_1G70640 and ATTanz_1_2G14190 and ATTanz_1_2G29960 and ATTanz_1_3G30260 and ATTanz_1_4G28350 and ATTanz_1_5G66040 and AtCg00070 and AtCg00080 and AtCg00220 and AtCg00270 and AtCg00300 and AtCg00550 and AtCg00560 and AtCg00570 and AtCg00580 and AtCg00690 and AtCg00700) or (ATTanz_1_CG10360 and ATTanz_1_CG10540 and ATTanz_1_CG10940 and ATTanz_1_CG11350 and ATTanz_1_1G15490 and ATTanz_1_1G42390 and ATTanz_1_1G59910 and ATTanz_1_1G70640 and ATTanz_1_2G14190 and ATTanz_1_2G29960 and ATTanz_1_3G30260 and ATTanz_1_4G28350 and ATTanz_1_5G66040 and AtCg00070 and AtCg00080 and AtCg00220 and AtCg00270 and AtCg00300 and AtCg00550 and AtCg00560 and AtCg00570 and AtCg00580 and AtCg00690 and AtCg00700) or (ATTanz_1_CG10360 and ATTanz_1_CG10540 and ATTanz_1_CG10930 and ATTanz_1_CG11360 and ATTanz_1_1G15490 and ATTanz_1_1G42390 and ATTanz_1_1G59910 and ATTanz_1_1G70640 and ATTanz_1_2G14190 and ATTanz_1_2G29960 and ATTanz_1_3G30260 and ATTanz_1_4G28350 and ATTanz_1_5G66040 and AtCg00070 and AtCg00080 and AtCg00220 and AtCg00270 and AtCg00300 and AtCg00550 and AtCg00560 and AtCg00570 and AtCg00580 and AtCg00690 and AtCg00700) or (ATTanz_1_CG10300 and ATTanz_1_CG10590 and ATTanz_1_CG10730 and ATTanz_1_CG11570 and ATTanz_1_1G15490 and ATTanz_1_1G42390 and ATTanz_1_1G59910 and ATTanz_1_1G70640 and ATTanz_1_2G14190 and ATTanz_1_2G29960 and ATTanz_1_3G30260 and ATTanz_1_4G28350 and ATTanz_1_5G66040 and AtCg00070 and AtCg00080 and AtCg00220 and AtCg00270 and AtCg00300 and AtCg00550 and AtCg00560 and AtCg00570 and AtCg00580 and AtCg00690 and AtCg00700) or (ATTanz_1_CG10300 and ATTanz_1_CG10500 and ATTanz_1_CG11040 and ATTanz_1_CG11350 and ATTanz_1_1G15490 and ATTanz_1_1G42390 and ATTanz_1_1G59910 and ATTanz_1_1G70640 and ATTanz_1_2G14190 and ATTanz_1_2G29960 and ATTanz_1_3G30260 and ATTanz_1_4G28350 and ATTanz_1_5G66040 and AtCg00070 and AtCg00080 and AtCg00220 and AtCg00270 and AtCg00300 and AtCg00550 and AtCg00560 and AtCg00570 and AtCg00580 and AtCg00690 and AtCg00700) or (ATTanz_1_CG10300 and ATTanz_1_CG10500 and ATTanz_1_CG11030 and ATTanz_1_CG11360 and ATTanz_1_1G15490 and ATTanz_1_1G42390 and ATTanz_1_1G59910 and ATTanz_1_1G70640 and ATTanz_1_2G14190 and ATTanz_1_2G29960 and ATTanz_1_3G30260 and ATTanz_1_4G28350 and ATTanz_1_5G66040 and AtCg00070 and AtCg00080 and AtCg00220 and AtCg00270 and AtCg00300 and AtCg00550 and AtCg00560 and AtCg00570 and AtCg00580 and AtCg00690 and AtCg00700) or (ATTanz_1_CG10300 and ATTanz_1_CG10500 and ATTanz_1_CG10940 and ATTanz_1_CG11450 and ATTanz_1_1G15490 and ATTanz_1_1G42390 and ATTanz_1_1G59910 and ATTanz_1_1G70640 and ATTanz_1_2G14190 and ATTanz_1_2G29960 and ATTanz_1_3G30260 and ATTanz_1_4G28350 and ATTanz_1_5G66040 and AtCg00070 and AtCg00080 and AtCg00220 and AtCg00270 and AtCg00300 and AtCg00550 and AtCg00560 and AtCg00570 and AtCg00580 and AtCg00690 and AtCg00700) or (ATTanz_1_CG10300 and ATTanz_1_CG10500 and ATTanz_1_CG10930 and ATTanz_1_CG11460 and ATTanz_1_1G15490 and ATTanz_1_1G42390 and ATTanz_1_1G59910 and ATTanz_1_1G70640 and ATTanz_1_2G14190 and ATTanz_1_2G29960 and ATTanz_1_3G30260 and ATTanz_1_4G28350 and ATTanz_1_5G66040 and AtCg00070 and AtCg00080 and AtCg00220 and AtCg00270 and AtCg00300 and AtCg00550 and AtCg00560 and AtCg00570 and AtCg00580 and AtCg00690 and AtCg00700) or (ATTanz_1_CG10190 and ATTanz_1_CG10590 and ATTanz_1_CG11160 and ATTanz_1_CG11250 and ATTanz_1_1G15490 and ATTanz_1_1G42390 and ATTanz_1_1G59910 and ATTanz_1_1G70640 and ATTanz_1_2G14190 and ATTanz_1_2G29960 and ATTanz_1_3G30260 and ATTanz_1_4G28350 and ATTanz_1_5G66040 and AtCg00070 and AtCg00080 and AtCg00220 and AtCg00270 and AtCg00300 and AtCg00550 and AtCg00560 and AtCg00570 and AtCg00580 and AtCg00690 and AtCg00700) or (ATTanz_1_CG10190 and ATTanz_1_CG10590 and ATTanz_1_CG11150 and ATTanz_1_CG11260 and ATTanz_1_1G15490 and ATTanz_1_1G42390 and ATTanz_1_1G59910 and ATTanz_1_1G70640 and ATTanz_1_2G14190 and ATTanz_1_2G29960 and ATTanz_1_3G30260 and ATTanz_1_4G28350 and ATTanz_1_5G66040 and AtCg00070 and AtCg00080 and AtCg00220 and AtCg00270 and AtCg00300 and AtCg00550 and AtCg00560 and AtCg00570 and AtCg00580 and AtCg00690 and AtCg00700) or (ATTanz_1_CG10190 and ATTanz_1_CG10500 and ATTanz_1_CG10930 and ATTanz_1_CG11570 and ATTanz_1_1G15490 and ATTanz_1_1G42390 and ATTanz_1_1G59910 and ATTanz_1_1G70640 and ATTanz_1_2G14190 and ATTanz_1_2G29960 and ATTanz_1_3G30260 and ATTanz_1_4G28350 and ATTanz_1_5G66040 and AtCg00070 and AtCg00080 and AtCg00220 and AtCg00270 and AtCg00300 and AtCg00550 and AtCg00560 and AtCg00570 and AtCg00580 and AtCg00690 and AtCg00700) or (ATTanz_1_CG10110 and ATTanz_1_CG10590 and ATTanz_1_CG11040 and ATTanz_1_CG11450 and ATTanz_1_1G15490 and ATTanz_1_1G42390 and ATTanz_1_1G59910 and ATTanz_1_1G70640 and ATTanz_1_2G14190 and ATTanz_1_2G29960 and ATTanz_1_3G30260 and ATTanz_1_4G28350 and ATTanz_1_5G66040 and AtCg00070 and AtCg00080 and AtCg00220 and AtCg00270 and AtCg00300 and AtCg00550 and AtCg00560 and AtCg00570 and AtCg00580 and AtCg00690 and AtCg00700) or (ATTanz_1_CG10110 and ATTanz_1_CG10590 and ATTanz_1_CG11030 and ATTanz_1_CG11460 and ATTanz_1_1G15490 and ATTanz_1_1G42390 and ATTanz_1_1G59910 and ATTanz_1_1G70640 and ATTanz_1_2G14190 and ATTanz_1_2G29960 and ATTanz_1_3G30260 and ATTanz_1_4G28350 and ATTanz_1_5G66040 and AtCg00070 and AtCg00080 and AtCg00220 and AtCg00270 and AtCg00300 and AtCg00550 and AtCg00560 and AtCg00570 and AtCg00580 and AtCg00690 and AtCg00700) or (ATTanz_1_CG10040 and ATTanz_1_CG10540 and ATTanz_1_CG11260 and ATTanz_1_CG11350 and ATTanz_1_1G15490 and ATTanz_1_1G42390 and ATTanz_1_1G59910 and ATTanz_1_1G70640 and ATTanz_1_2G14190 and ATTanz_1_2G29960 and ATTanz_1_3G30260 and ATTanz_1_4G28350 and ATTanz_1_5G66040 and AtCg00070 and AtCg00080 and AtCg00220 and AtCg00270 and AtCg00300 and AtCg00550 and AtCg00560 and AtCg00570 and AtCg00580 and AtCg00690 and AtCg00700) or (ATTanz_1_CG10040 and ATTanz_1_CG10540 and ATTanz_1_CG11250 and ATTanz_1_CG11360 and ATTanz_1_1G15490 and ATTanz_1_1G42390 and ATTanz_1_1G59910 and ATTanz_1_1G70640 and ATTanz_1_2G14190 and ATTanz_1_2G29960 and ATTanz_1_3G30260 and ATTanz_1_4G28350 and ATTanz_1_5G66040 and AtCg00070 and AtCg00080 and AtCg00220 and AtCg00270 and AtCg00300 and AtCg00550 and AtCg00560 and AtCg00570 and AtCg00580 and AtCg00690 and AtCg00700) or (ATTanz_1_CG10040 and ATTanz_1_CG10540 and ATTanz_1_CG11160 and ATTanz_1_CG11450 and ATTanz_1_1G15490 and ATTanz_1_1G42390 and ATTanz_1_1G59910 and ATTanz_1_1G70640 and ATTanz_1_2G14190 and ATTanz_1_2G29960 and ATTanz_1_3G30260 and ATTanz_1_4G28350 and ATTanz_1_5G66040 and AtCg00070 and AtCg00080 and AtCg00220 and AtCg00270 and AtCg00300 and AtCg00550 and AtCg00560 and AtCg00570 and AtCg00580 and AtCg00690 and AtCg00700) or (ATTanz_1_CG10040 and ATTanz_1_CG10540 and ATTanz_1_CG11150 and ATTanz_1_CG11460 and ATTanz_1_1G15490 and ATTanz_1_1G42390 and ATTanz_1_1G59910 and ATTanz_1_1G70640 and ATTanz_1_2G14190 and ATTanz_1_2G29960 and ATTanz_1_3G30260 and ATTanz_1_4G28350 and ATTanz_1_5G66040 and AtCg00070 and AtCg00080 and AtCg00220 and AtCg00270 and AtCg00300 and AtCg00550 and AtCg00560 and AtCg00570 and AtCg00580 and AtCg00690 and AtCg00700) or (ATTanz_1_CG10040 and ATTanz_1_CG10430 and ATTanz_1_CG11150 and ATTanz_1_CG11570 and ATTanz_1_1G15490 and ATTanz_1_1G42390 and ATTanz_1_1G59910 and ATTanz_1_1G70640 and ATTanz_1_2G14190 and ATTanz_1_2G29960 and ATTanz_1_3G30260 and ATTanz_1_4G28350 and ATTanz_1_5G66040 and AtCg00070 and AtCg00080 and AtCg00220 and AtCg00270 and AtCg00300 and AtCg00550 and AtCg00560 and AtCg00570 and AtCg00580 and AtCg00690 and AtCg00700) or (ATTanz_1_CG10360 and ATTanz_1_CG10430 and ATTanz_1_CG11040 and ATTanz_1_CG11350 and ATTanz_1_1G15490 and ATTanz_1_1G42390 and ATTanz_1_1G59910 and ATTanz_1_1G70640 and ATTanz_1_2G14190 and ATTanz_1_2G29960 and ATTanz_1_3G30260 and ATTanz_1_4G28350 and ATTanz_1_5G66040 and AtCg00070 and AtCg00080 and AtCg00220 and AtCg00270 and AtCg00300 and AtCg00550 and AtCg00560 and AtCg00570 and AtCg00580 and AtCg00690 and AtCg00700) or (ATTanz_1_CG10360 and ATTanz_1_CG10430 and ATTanz_1_CG11030 and ATTanz_1_CG11360 and ATTanz_1_1G15490 and ATTanz_1_1G42390 and ATTanz_1_1G59910 and ATTanz_1_1G70640 and ATTanz_1_2G14190 and ATTanz_1_2G29960 and ATTanz_1_3G30260 and ATTanz_1_4G28350 and ATTanz_1_5G66040 and AtCg00070 and AtCg00080 and AtCg00220 and AtCg00270 and AtCg00300 and AtCg00550 and AtCg00560 and AtCg00570 and AtCg00580 and AtCg00690 and AtCg00700) or (ATTanz_1_CG10360 and ATTanz_1_CG10430 and ATTanz_1_CG10940 and ATTanz_1_CG11450 and ATTanz_1_1G15490 and ATTanz_1_1G42390 and ATTanz_1_1G59910 and ATTanz_1_1G70640 and ATTanz_1_2G14190 and ATTanz_1_2G29960 and ATTanz_1_3G30260 and ATTanz_1_4G28350 and ATTanz_1_5G66040 and AtCg00070 and AtCg00080 and AtCg00220 and AtCg00270 and AtCg00300 and AtCg00550 and AtCg00560 and AtCg00570 and AtCg00580 and AtCg00690 and AtCg00700) or (ATTanz_1_CG10360 and ATTanz_1_CG10430 and ATTanz_1_CG10930 and ATTanz_1_CG11460 and ATTanz_1_1G15490 and ATTanz_1_1G42390 and ATTanz_1_1G59910 and ATTanz_1_1G70640 and ATTanz_1_2G14190 and ATTanz_1_2G29960 and ATTanz_1_3G30260 and ATTanz_1_4G28350 and ATTanz_1_5G66040 and AtCg00070 and AtCg00080 and AtCg00220 and AtCg00270 and AtCg00300 and AtCg00550 and AtCg00560 and AtCg00570 and AtCg00580 and AtCg00690 and AtCg00700) or (ATTanz_1_CG10300 and ATTanz_1_CG10590 and ATTanz_1_CG11040 and ATTanz_1_CG11250 and ATTanz_1_1G15490 and ATTanz_1_1G42390 and ATTanz_1_1G59910 and ATTanz_1_1G70640 and ATTanz_1_2G14190 and ATTanz_1_2G29960 and ATTanz_1_3G30260 and ATTanz_1_4G28350 and ATTanz_1_5G66040 and AtCg00070 and AtCg00080 and AtCg00220 and AtCg00270 and AtCg00300 and AtCg00550 and AtCg00560 and AtCg00570 and AtCg00580 and AtCg00690 and AtCg00700) or (ATTanz_1_CG10300 and ATTanz_1_CG10590 and ATTanz_1_CG11030 and ATTanz_1_CG11260 and ATTanz_1_1G15490 and ATTanz_1_1G42390 and ATTanz_1_1G59910 and ATTanz_1_1G70640 and ATTanz_1_2G14190 and ATTanz_1_2G29960 and ATTanz_1_3G30260 and ATTanz_1_4G28350 and ATTanz_1_5G66040 and AtCg00070 and AtCg00080 and AtCg00220 and AtCg00270 and AtCg00300 and AtCg00550 and AtCg00560 and AtCg00570 and AtCg00580 and AtCg00690 and AtCg00700) or (ATTanz_1_CG10300 and ATTanz_1_CG10590 and ATTanz_1_CG10940 and ATTanz_1_CG11350 and ATTanz_1_1G15490 and ATTanz_1_1G42390 and ATTanz_1_1G59910 and ATTanz_1_1G70640 and ATTanz_1_2G14190 and ATTanz_1_2G29960 and ATTanz_1_3G30260 and ATTanz_1_4G28350 and ATTanz_1_5G66040 and AtCg00070 and AtCg00080 and AtCg00220 and AtCg00270 and AtCg00300 and AtCg00550 and AtCg00560 and AtCg00570 and AtCg00580 and AtCg00690 and AtCg00700) or (ATTanz_1_CG10300 and ATTanz_1_CG10590 and ATTanz_1_CG10930 and ATTanz_1_CG11360 and ATTanz_1_1G15490 and ATTanz_1_1G42390 and ATTanz_1_1G59910 and ATTanz_1_1G70640 and ATTanz_1_2G14190 and ATTanz_1_2G29960 and ATTanz_1_3G30260 and ATTanz_1_4G28350 and ATTanz_1_5G66040 and AtCg00070 and AtCg00080 and AtCg00220 and AtCg00270 and AtCg00300 and AtCg00550 and AtCg00560 and AtCg00570 and AtCg00580 and AtCg00690 and AtCg00700) or (ATTanz_1_CG10190 and ATTanz_1_CG10500 and ATTanz_1_CG11040 and ATTanz_1_CG11450 and ATTanz_1_1G15490 and ATTanz_1_1G42390 and ATTanz_1_1G59910 and ATTanz_1_1G70640 and ATTanz_1_2G14190 and ATTanz_1_2G29960 and ATTanz_1_3G30260 and ATTanz_1_4G28350 and ATTanz_1_5G66040 and AtCg00070 and AtCg00080 and AtCg00220 and AtCg00270 and AtCg00300 and AtCg00550 and AtCg00560 and AtCg00570 and AtCg00580 and AtCg00690 and AtCg00700) or (ATTanz_1_CG10190 and ATTanz_1_CG10500 and ATTanz_1_CG11030 and ATTanz_1_CG11460 and ATTanz_1_1G15490 and ATTanz_1_1G42390 and ATTanz_1_1G59910 and ATTanz_1_1G70640 and ATTanz_1_2G14190 and ATTanz_1_2G29960 and ATTanz_1_3G30260 and ATTanz_1_4G28350 and ATTanz_1_5G66040 and AtCg00070 and AtCg00080 and AtCg00220 and AtCg00270 and AtCg00300 and AtCg00550 and AtCg00560 and AtCg00570 and AtCg00580 and AtCg00690 and AtCg00700) or (ATTanz_1_CG10040 and ATTanz_1_CG10540 and ATTanz_1_CG11030 and ATTanz_1_CG11570 and ATTanz_1_1G15490 and ATTanz_1_1G42390 and ATTanz_1_1G59910 and ATTanz_1_1G70640 and ATTanz_1_2G14190 and ATTanz_1_2G29960 and ATTanz_1_3G30260 and ATTanz_1_4G28350 and ATTanz_1_5G66040 and AtCg00070 and AtCg00080 and AtCg00220 and AtCg00270 and AtCg00300 and AtCg00550 and AtCg00560 and AtCg00570 and AtCg00580 and AtCg00690 and AtCg00700) or (ATTanz_1_CG10040 and ATTanz_1_CG10430 and ATTanz_1_CG11350 and ATTanz_1_CG11360 and ATTanz_1_1G15490 and ATTanz_1_1G42390 and ATTanz_1_1G59910 and ATTanz_1_1G70640 and ATTanz_1_2G14190 and ATTanz_1_2G29960 and ATTanz_1_3G30260 and ATTanz_1_4G28350 and ATTanz_1_5G66040 and AtCg00070 and AtCg00080 and AtCg00220 and AtCg00270 and AtCg00300 and AtCg00550 and AtCg00560 and AtCg00570 and AtCg00580 and AtCg00690 and AtCg00700) or (ATTanz_1_CG10040 and ATTanz_1_CG10430 and ATTanz_1_CG11260 and ATTanz_1_CG11450 and ATTanz_1_1G15490 and ATTanz_1_1G42390 and ATTanz_1_1G59910 and ATTanz_1_1G70640 and ATTanz_1_2G14190 and ATTanz_1_2G29960 and ATTanz_1_3G30260 and ATTanz_1_4G28350 and ATTanz_1_5G66040 and AtCg00070 and AtCg00080 and AtCg00220 and AtCg00270 and AtCg00300 and AtCg00550 and AtCg00560 and AtCg00570 and AtCg00580 and AtCg00690 and AtCg00700) or (ATTanz_1_CG10040 and ATTanz_1_CG10430 and ATTanz_1_CG11250 and ATTanz_1_CG11460 and ATTanz_1_1G15490 and ATTanz_1_1G42390 and ATTanz_1_1G59910 and ATTanz_1_1G70640 and ATTanz_1_2G14190 and ATTanz_1_2G29960 and ATTanz_1_3G30260 and ATTanz_1_4G28350 and ATTanz_1_5G66040 and AtCg00070 and AtCg00080 and AtCg00220 and AtCg00270 and AtCg00300 and AtCg00550 and AtCg00560 and AtCg00570 and AtCg00580 and AtCg00690 and AtCg00700) or (ATTanz_1_CG10360 and ATTanz_1_CG10500 and ATTanz_1_CG11150 and ATTanz_1_CG11160 and ATTanz_1_1G15490 and ATTanz_1_1G42390 and ATTanz_1_1G59910 and ATTanz_1_1G70640 and ATTanz_1_2G14190 and ATTanz_1_2G29960 and ATTanz_1_3G30260 and ATTanz_1_4G28350 and ATTanz_1_5G66040 and AtCg00070 and AtCg00080 and AtCg00220 and AtCg00270 and AtCg00300 and AtCg00550 and AtCg00560 and AtCg00570 and AtCg00580 and AtCg00690 and AtCg00700) or (ATTanz_1_CG10190 and ATTanz_1_CG10590 and ATTanz_1_CG11040 and ATTanz_1_CG11350 and ATTanz_1_1G15490 and ATTanz_1_1G42390 and ATTanz_1_1G59910 and ATTanz_1_1G70640 and ATTanz_1_2G14190 and ATTanz_1_2G29960 and ATTanz_1_3G30260 and ATTanz_1_4G28350 and ATTanz_1_5G66040 and AtCg00070 and AtCg00080 and AtCg00220 and AtCg00270 and AtCg00300 and AtCg00550 and AtCg00560 and AtCg00570 and AtCg00580 and AtCg00690 and AtCg00700) or (ATTanz_1_CG10190 and ATTanz_1_CG10590 and ATTanz_1_CG11030 and ATTanz_1_CG11360 and ATTanz_1_1G15490 and ATTanz_1_1G42390 and ATTanz_1_1G59910 and ATTanz_1_1G70640 and ATTanz_1_2G14190 and ATTanz_1_2G29960 and ATTanz_1_3G30260 and ATTanz_1_4G28350 and ATTanz_1_5G66040 and AtCg00070 and AtCg00080 and AtCg00220 and AtCg00270 and AtCg00300 and AtCg00550 and AtCg00560 and AtCg00570 and AtCg00580 and AtCg00690 and AtCg00700) or (ATTanz_1_CG10190 and ATTanz_1_CG10590 and ATTanz_1_CG10940 and ATTanz_1_CG11450 and ATTanz_1_1G15490 and ATTanz_1_1G42390 and ATTanz_1_1G59910 and ATTanz_1_1G70640 and ATTanz_1_2G14190 and ATTanz_1_2G29960 and ATTanz_1_3G30260 and ATTanz_1_4G28350 and ATTanz_1_5G66040 and AtCg00070 and AtCg00080 and AtCg00220 and AtCg00270 and AtCg00300 and AtCg00550 and AtCg00560 and AtCg00570 and AtCg00580 and AtCg00690 and AtCg00700) or (ATTanz_1_CG10190 and ATTanz_1_CG10590 and ATTanz_1_CG10930 and ATTanz_1_CG11460 and ATTanz_1_1G15490 and ATTanz_1_1G42390 and ATTanz_1_1G59910 and ATTanz_1_1G70640 and ATTanz_1_2G14190 and ATTanz_1_2G29960 and ATTanz_1_3G30260 and ATTanz_1_4G28350 and ATTanz_1_5G66040 and AtCg00070 and AtCg00080 and AtCg00220 and AtCg00270 and AtCg00300 and AtCg00550 and AtCg00560 and AtCg00570 and AtCg00580 and AtCg00690 and AtCg00700) or (ATTanz_1_CG10360 and ATTanz_1_CG10500 and ATTanz_1_CG10730 and ATTanz_1_CG11570 and ATTanz_1_1G15490 and ATTanz_1_1G42390 and ATTanz_1_1G59910 and ATTanz_1_1G70640 and ATTanz_1_2G14190 and ATTanz_1_2G29960 and ATTanz_1_3G30260 and ATTanz_1_4G28350 and ATTanz_1_5G66040 and AtCg00070 and AtCg00080 and AtCg00220 and AtCg00270 and AtCg00300 and AtCg00550 and AtCg00560 and AtCg00570 and AtCg00580 and AtCg00690 and AtCg00700) or (ATTanz_1_CG10110 and ATTanz_1_CG10540 and ATTanz_1_CG11250 and ATTanz_1_CG11260 and ATTanz_1_1G15490 and ATTanz_1_1G42390 and ATTanz_1_1G59910 and ATTanz_1_1G70640 and ATTanz_1_2G14190 and ATTanz_1_2G29960 and ATTanz_1_3G30260 and ATTanz_1_4G28350 and ATTanz_1_5G66040 and AtCg00070 and AtCg00080 and AtCg00220 and AtCg00270 and AtCg00300 and AtCg00550 and AtCg00560 and AtCg00570 and AtCg00580 and AtCg00690 and AtCg00700) or (ATTanz_1_CG10110 and ATTanz_1_CG10540 and ATTanz_1_CG11160 and ATTanz_1_CG11350 and ATTanz_1_1G15490 and ATTanz_1_1G42390 and ATTanz_1_1G59910 and ATTanz_1_1G70640 and ATTanz_1_2G14190 and ATTanz_1_2G29960 and ATTanz_1_3G30260 and ATTanz_1_4G28350 and ATTanz_1_5G66040 and AtCg00070 and AtCg00080 and AtCg00220 and AtCg00270 and AtCg00300 and AtCg00550 and AtCg00560 and AtCg00570 and AtCg00580 and AtCg00690 and AtCg00700) or (ATTanz_1_CG10110 and ATTanz_1_CG10540 and ATTanz_1_CG11150 and ATTanz_1_CG11360 and ATTanz_1_1G15490 and ATTanz_1_1G42390 and ATTanz_1_1G59910 and ATTanz_1_1G70640 and ATTanz_1_2G14190 and ATTanz_1_2G29960 and ATTanz_1_3G30260 and ATTanz_1_4G28350 and ATTanz_1_5G66040 and AtCg00070 and AtCg00080 and AtCg00220 and AtCg00270 and AtCg00300 and AtCg00550 and AtCg00560 and AtCg00570 and AtCg00580 and AtCg00690 and AtCg00700) or (ATTanz_1_CG10360 and ATTanz_1_CG10500 and ATTanz_1_CG11040 and ATTanz_1_CG11250 and ATTanz_1_1G15490 and ATTanz_1_1G42390 and ATTanz_1_1G59910 and ATTanz_1_1G70640 and ATTanz_1_2G14190 and ATTanz_1_2G29960 and ATTanz_1_3G30260 and ATTanz_1_4G28350 and ATTanz_1_5G66040 and AtCg00070 and AtCg00080 and AtCg00220 and AtCg00270 and AtCg00300 and AtCg00550 and AtCg00560 and AtCg00570 and AtCg00580 and AtCg00690 and AtCg00700) or (ATTanz_1_CG10360 and ATTanz_1_CG10500 and ATTanz_1_CG11030 and ATTanz_1_CG11260 and ATTanz_1_1G15490 and ATTanz_1_1G42390 and ATTanz_1_1G59910 and ATTanz_1_1G70640 and ATTanz_1_2G14190 and ATTanz_1_2G29960 and ATTanz_1_3G30260 and ATTanz_1_4G28350 and ATTanz_1_5G66040 and AtCg00070 and AtCg00080 and AtCg00220 and AtCg00270 and AtCg00300 and AtCg00550 and AtCg00560 and AtCg00570 and AtCg00580 and AtCg00690 and AtCg00700) or (ATTanz_1_CG10360 and ATTanz_1_CG10500 and ATTanz_1_CG10940 and ATTanz_1_CG11350 and ATTanz_1_1G15490 and ATTanz_1_1G42390 and ATTanz_1_1G59910 and ATTanz_1_1G70640 and ATTanz_1_2G14190 and ATTanz_1_2G29960 and ATTanz_1_3G30260 and ATTanz_1_4G28350 and ATTanz_1_5G66040 and AtCg00070 and AtCg00080 and AtCg00220 and AtCg00270 and AtCg00300 and AtCg00550 and AtCg00560 and AtCg00570 and AtCg00580 and AtCg00690 and AtCg00700) or (ATTanz_1_CG10360 and ATTanz_1_CG10500 and ATTanz_1_CG10930 and ATTanz_1_CG11360 and ATTanz_1_1G15490 and ATTanz_1_1G42390 and ATTanz_1_1G59910 and ATTanz_1_1G70640 and ATTanz_1_2G14190 and ATTanz_1_2G29960 and ATTanz_1_3G30260 and ATTanz_1_4G28350 and ATTanz_1_5G66040 and AtCg00070 and AtCg00080 and AtCg00220 and AtCg00270 and AtCg00300 and AtCg00550 and AtCg00560 and AtCg00570 and AtCg00580 and AtCg00690 and AtCg00700) or (ATTanz_1_CG10300 and ATTanz_1_CG10540 and ATTanz_1_CG11150 and ATTanz_1_CG11160 and ATTanz_1_1G15490 and ATTanz_1_1G42390 and ATTanz_1_1G59910 and ATTanz_1_1G70640 and ATTanz_1_2G14190 and ATTanz_1_2G29960 and ATTanz_1_3G30260 and ATTanz_1_4G28350 and ATTanz_1_5G66040 and AtCg00070 and AtCg00080 and AtCg00220 and AtCg00270 and AtCg00300 and AtCg00550 and AtCg00560 and AtCg00570 and AtCg00580 and AtCg00690 and AtCg00700) or (ATTanz_1_CG10110 and ATTanz_1_CG10540 and ATTanz_1_CG10930 and ATTanz_1_CG11570 and ATTanz_1_1G15490 and ATTanz_1_1G42390 and ATTanz_1_1G59910 and ATTanz_1_1G70640 and ATTanz_1_2G14190 and ATTanz_1_2G29960 and ATTanz_1_3G30260 and ATTanz_1_4G28350 and ATTanz_1_5G66040 and AtCg00070 and AtCg00080 and AtCg00220 and AtCg00270 and AtCg00300 and AtCg00550 and AtCg00560 and AtCg00570 and AtCg00580 and AtCg00690 and AtCg00700) or (ATTanz_1_CG10110 and ATTanz_1_CG10430 and ATTanz_1_CG11260 and ATTanz_1_CG11350 and ATTanz_1_1G15490 and ATTanz_1_1G42390 and ATTanz_1_1G59910 and ATTanz_1_1G70640 and ATTanz_1_2G14190 and ATTanz_1_2G29960 and ATTanz_1_3G30260 and ATTanz_1_4G28350 and ATTanz_1_5G66040 and AtCg00070 and AtCg00080 and AtCg00220 and AtCg00270 and AtCg00300 and AtCg00550 and AtCg00560 and AtCg00570 and AtCg00580 and AtCg00690 and